Organism: Homo sapiens
Category: Metabolic

## Description
A triglyceride (TG, triacylglycerol, TAG, or triacylglyceride) is an ester derived from glycerol and three fatty acids. Triglycerides are the main constituents of body fat in humans and other animals, as well as vegetable fat. They are also present in the blood to enable the bidirectional transference of adipose fat and blood glucose from the liver, and are a major component of human skin oils. (Wikipedia) De novo biosynthesis of triglycerides is also known as the phosphatidic acid pathway, and it is mainly associated with the liver and adipose tissue. All membrane-localized enzymes are coloured dark green in the image. First, dihydroxyacetone phosphate (or glycerone phosphate) from glycolysis is used by the cytosolic enzyme glycerol-3-phosphate dehydrogenase [NAD(+)] to synthesize sn-glycerol 3-phosphate. Second, the mitochondrial outer membrane enzyme glycerol-3-phosphate acyltransferase esterifies an acyl-group to the sn-1 position of sn-glycerol 3-phosphate to form 1-acyl-sn-glycerol 3-phosphate (lysophosphatidic acid or LPA). The next three steps are localized to the endoplasmic reticulum membrane. The enzyme 1-acyl-sn-glycerol-3-phosphate acyltransferase converts LPA into phosphatidic acid (1,2-diacyl-sn-glycerol 3-phosphate) by esterifying an acyl-group to the sn-2 position of the glycerol backbone. Next, magnesium-dependent phosphatidate phosphatase catalyzes the conversion of phosphatidic acid into diacylglycerol. Last, the enzyme diacylglycerol O-acyltransferase synthesizes triacylglycerol from diacylglycerol and a fatty acyl-CoA.

## Steps
1. NADH + Dihydroxyacetone phosphate + Hydrogen Ion => NAD + Glycerol 3-phosphate; catalysed by Glycerol-3-phosphate dehydrogenase [NAD(+)], cytoplasmic (GPD1)
2. Gondoyl-CoA + Glycerol 3-phosphate => Coenzyme A + LPA(20:1(11Z)/0:0); catalysed by Glycerol-3-phosphate acyltransferase 1, mitochondrial (GPAM)
3. LPA(20:1(11Z)/0:0) + Eicosatetraenoyl-CoA => Coenzyme A + PA(20:1(11Z)/20:4(8Z,11Z,14Z,17Z)); catalysed by 1-acyl-sn-glycerol-3-phosphate acyltransferase alpha (AGPAT1)
4. Water + PA(20:1(11Z)/20:4(8Z,11Z,14Z,17Z)) => DG(20:1(11Z)/20:4(8Z,11Z,14Z,17Z)/0:0) + Phosphate; catalysed by Phosphatidate phosphatase LPIN1 (LPIN1)
5. DG(20:1(11Z)/20:4(8Z,11Z,14Z,17Z)/0:0) + Stearidonoyl-CoA => TG(20:1(11Z)/20:4(8Z,11Z,14Z,17Z)/18:4(6Z,9Z,12Z,15Z)) + Coenzyme A; catalysed by Diacylglycerol O-acyltransferase 1 (DGAT1)

## Linked pathways
Glycolysis via Dihydroxyacetone phosphate

## Proteins
Glycerol-3-phosphate acyltransferase 1, mitochondrial (GPAM, Q9HCL2); Glycerol-3-phosphate dehydrogenase [NAD(+)], cytoplasmic (GPD1, P21695); 1-acyl-sn-glycerol-3-phosphate acyltransferase alpha (AGPAT1, Q99943); Diacylglycerol O-acyltransferase 1 (DGAT1, O75907); Phosphatidate phosphatase LPIN1 (LPIN1, Q14693)

## Metabolites
Coenzyme A; DG(20:1(11Z)/20:4(8Z,11Z,14Z,17Z)/0:0); Dihydroxyacetone phosphate; Eicosatetraenoyl-CoA; Glycerol 3-phosphate; Gondoyl-CoA; Hydrogen Ion; LPA(20:1(11Z)/0:0); NAD; NADH; PA(20:1(11Z)/20:4(8Z,11Z,14Z,17Z)); Phosphate; Stearidonoyl-CoA; TG(20:1(11Z)/20:4(8Z,11Z,14Z,17Z)/18:4(6Z,9Z,12Z,15Z)); Water

## References
PMID 18238778, PMID 21873652, PMID 16214399, PMID 8944226, PMID 24549054, PMID 7772607, PMID 14702039, PMID 17974005

Pathway: De Novo Triacylglycerol Biosynthesis TG(20:1(11Z)/20:4(8Z,11Z,14Z,17Z)/18:4(6Z,9Z,12Z,15Z)) (SMP0022941, PW023816)